AGORA2 Escherichia coli EC4422: Vitamin B12 metabolism
Organism: Escherichia coli EC4422
21 reactions and 16 genes.

reaction | equation | compartment | EC | gene rule | PMID
ADCOBASr: adenosylcobinamide amidohydrolase | adenosyl-cobyric acid + 1-Aminopropan-2-ol <=> Adenosyl cobinamide + H2O | cytosol | 3.5.1.90 | WP_001322278.1 | -
ADOCBIK: Adenosyl cobinamide kinase | Adenosyl cobinamide + ATP => Adenosyl cobinamide phosphate + ADP + H+ | cytosol | 2.7.1.156 | ECEC4422_RS11480 or (ECEC4422_RS23135 or WP_000951872.1) | -
ACBIPGT: Adenosyl cobinamide phosphate guanyltransferase | Adenosyl cobinamide phosphate + GTP + H+ => Adenosine-GDP-cobinamide + Diphosphate | cytosol | 2.7.1.156 | 1005528.3.2752_35.peg | -
ADOCBLS: Adenosylcobalamin 5-phosphate synthase | Adenosine-GDP-cobinamide + N1-(alpha-D-ribosyl)-5,6-dimethylbenzimidazole => Adenosylcobalamin + GMP + H+ | cytosol | 3.1.3.73 | 1005528.3.2751_37.peg | -
CBLAT: cob(I)alamin adenosyltransferase | ATP + Cob(I)alamin + H+ <=> Adenosylcobalamin + triphosphate(5-) | cytosol | 2.5.1.17 | - | -
CBIAT: Cobinamide adenyltransferase | ATP + Cobinamide + H+ <=> Adenosyl cobinamide + triphosphate(5-) | cytosol | 2.5.1.17 | ECEC4422_RS19855 or ECEC4422_RS15140 | -
ADOCBIK2: Adenosyl cobinamide kinase (GTP) | Adenosyl cobinamide + GTP => Adenosyl cobinamide phosphate + GDP + H+ | cytosol | 2.7.1.156 | ECEC4422_RS11480 or (WP_000951872.1 or ECEC4422_RS23135) | -
ADCPS1: adenosylcobinamide-phosphate synthase | adenosyl-cobyric acid + 1-Aminopropan-2-ol + ATP => Adenosyl cobinamide + ADP + H+ + phosphate | cytosol | 6.3.1.10 | 1005528.3.1643.peg | -
ADCPS2: adenosylcobinamide-phosphate synthase | adenosyl-cobyric acid + D-1-Aminopropan-2-ol O-phosphate + ATP => Adenosyl cobinamide phosphate + ADP + H+ + phosphate | cytosol | 6.3.1.10 | 1005528.3.1643.peg | -
CPC4MT: precorrin-4 C11-methyltransferase | S-Adenosyl-L-methionine + cobalt-precorrin 4 => S-Adenosyl-L-homocysteine + cobalt-precorrin 5 + H+ | cytosol | 2.1.1.133 | - | -
P1CM: S adenosyl L methionine precorrin 1 C methyltransferase | S-Adenosyl-L-methionine + Precorrin 1 <=> S-Adenosyl-L-homocysteine + dihydrosirohydrochlorin | cytosol | - | ECEC4422_RS04755 | -
UPP3MT3: S adenosyl L methionine uroporphyrinogen III C methyltransferase | S-Adenosyl-L-methionine + Uroporphyrinogen III <=> S-Adenosyl-L-homocysteine + H+ + Precorrin 1 | cytosol | - | ECEC4422_RS04755 | -
SHCHD2: sirohydrochlorin dehydrogenase (NAD) | dihydrosirohydrochlorin + NAD+ => H+ + NADH + sirohydrochlorin | cytosol | 1.3.1.76, 2.1.1.107 | 1005528.3.4232_1.peg or 1005528.3.4232_1.peg | -
SHCHF: sirohydrochlorin ferrochelatase | Fe2+ + sirohydrochlorin => 3 H+ + Siroheme | cytosol | 2.1.1.107, 1.3.1.76, 4.99.1.4 | ECEC4422_RS04755 | -
CPC5MT: precorrin-5 C1-methyltransferase | S-Adenosyl-L-methionine + cobalt-precorrin 5 + H2O => Acetaldehyde + S-Adenosyl-L-homocysteine + cobalt-precorrin 6 + H+ | cytosol | 2.1.1.- | - | -
CPPPGO2: Oxygen Independent coproporphyrinogen-III oxidase | 2 S-Adenosyl-L-methionine + Coproporphyrinogen III => 2 CO2 + 2 5-Deoxyadenosine + 2 L-methionine + Protoporphyrinogen IX | cytosol | 1.3.99.22 | ECEC4422_RS02055 | -
PPPGO3: protoporphyrinogen oxidase (anaerobic) | 3 Fumarate + Protoporphyrinogen IX => Protoporphyrin + 3 Succinate | cytosol | 1.3.3.4 | ECEC4422_RS02105 | -
CYRDAR: cob(II)yrinic acid a,c-diamide reductase | 2 Cob(II)yrinate a,c diamide + NADH => 2 Cob(I)yrinate a,c diamide + H+ + NAD+ | cytosol | 1.16.8.1 | - | -
CYRDAAT: cob(I)yrinic acid a,c-diamide adenosyltransferase | ATP + Cob(I)yrinate a,c diamide + H+ => Adenosyl cobyrinate diamide + triphosphate(5-) | cytosol | 2.5.1.17 | 1005528.3.1966_31.peg or 1005528.3.990_31.peg | -
LTHRK: L threonine kinase | ATP + L-threonine => ADP + H+ + L-Threonine O-3-phosphate | cytosol | 2.7.1.177 | - | -
RZ5PP: alpha-ribazole 5-phosphate phosphatase | N1-(5-Phospho-alpha-D-ribosyl)-5,6-dimethylbenzimidazole + H2O => phosphate + N1-(alpha-D-ribosyl)-5,6-dimethylbenzimidazole | cytosol | 3.1.3.- | ECEC4422_RS20245 | -